AGORA2 Escherichia coli 2861200: NAD metabolism
Organism: Escherichia coli 2861200
20 reactions and 26 genes.

reaction | equation | compartment | EC | gene rule | PMID
ASPO1: L-aspartate oxidase | L-aspartate + H2O + O2 => Hydrogen peroxide + Ammonium + Oxaloacetate | cytosol | 1.4.3.16 | WP_001094499.1 or EC2861200_RS15690 | -
ASPO5: L-aspartate oxidase | L-aspartate + Fumarate => H+ + Iminoaspartate + Succinate | cytosol | 1.4.3.16 | - | -
QULNS: quinolinate synthase | Dihydroxyacetone phosphate + Iminoaspartate => 2 H2O + phosphate + quinolinate(2-) | cytosol | 4.1.99.- | 1116023.3.958.peg | -
NNDPR: Nicotinate-Nucleotide Diphosphorylase (Carboxylating) | 2 H+ + 5-Phospho-alpha-D-ribose 1-diphosphate + quinolinate(2-) => CO2 + Nicotinate D-ribonucleotide + Diphosphate | cytosol | 2.4.2.19 | 1116023.3.419.peg | -
NNATr: Nicotinate-Nucleotide Adenylyltransferase | ATP + H+ + Nicotinate D-ribonucleotide => Deamino-NAD+ + Diphosphate | cytosol | 2.7.7.1, 2.7.7.18 | 1116023.3.859_4.peg | -
NADS1: NAD synthase (nh3) | ATP + Deamino-NAD+ + Ammonium => AMP + H+ + NAD+ + Diphosphate | cytosol | 6.3.1.5, 6.3.5.1 | 1116023.3.2134.peg | -
NADS2: NAD Synthase (Glutamine-Hydrolysing) | ATP + Deamino-NAD+ + L-glutamine + H2O => AMP + L-glutamate + H+ + NAD+ + Diphosphate | cytosol | 6.3.5.1 | WP_001410836.1 | -
NNDMBRT: Nicotinate-nucleotide dimethylbenzimidazole phosphoribosyltransferase | 5,6-Dimethylbenzimidazole + Nicotinate D-ribonucleotide => N1-(5-Phospho-alpha-D-ribosyl)-5,6-dimethylbenzimidazole + H+ + Nicotinate | cytosol | 2.4.2.21 | EC2861200_RS12300 or WP_001166160.1 | -
NAPRT: NAPRTase | H+ + Nicotinate + 5-Phospho-alpha-D-ribose 1-diphosphate => Nicotinate D-ribonucleotide + Diphosphate | cytosol | 2.4.2.11 | WP_001488643.1 or EC2861200_RS05950 | -
NT5C: Nicotinate D-Ribonucleotide Phosphohydrolase | H2O + Nicotinate D-ribonucleotide => Nicotinate D-ribonucleoside + phosphate | cytosol | 3.1.3.-, 3.1.3.5 | EC2861200_RS03455 | -
NP1_r: nucleotide phosphatase | H+ + Nicotinate + alpha-D-Ribose 1-phosphate <=> Nicotinate D-ribonucleoside + phosphate | cytosol | 2.4.2.1 | EC2861200_RS01505 or (WP_001410720.1 or WP_000224877.1) | -
ASPO6: L-aspartate oxidase | L-aspartate + O2 => Hydrogen peroxide + H+ + Iminoaspartate | cytosol | 1.4.3.16 | 1116023.3.3110.peg | -
NADK: NAD Kinase | ATP + NAD+ => ADP + H+ + NADP+ | cytosol | 2.7.1.23 | EC2861200_RS15900 | -
NADK2: NAD kinase (dTTP) | dTTP + NAD+ => dTDP + H+ + NADP+ | cytosol | 2.7.1.23 | EC2861200_RS15900 | -
NADPPPS: NADP phosphatase | H2O + NADP+ => NAD+ + phosphate | cytosol | 3.1.3.-, 3.1.3.1, 3.1.3.2 | WP_001301338.1 | -
NMNAT: nicotinamide-nucleotide adenylyltransferase | ATP + H+ + NMN => NAD+ + Diphosphate | cytosol | 2.7.7.1, 2.7.7.18 | EC2861200_RS01535 or EC2861200_RS04265 | -
NMNPH: NMN phosphatase | ADP + H+ + NMN => ATP + N-Ribosylnicotinamide | cytosol | 3.1.3.2 | EC2861200_RS01535 or EC2861200_RS01725 | -
PNP: Purine-Nucleoside Phosphorylase | phosphate + N-Ribosylnicotinamide <=> H+ + Nicotinamide + alpha-D-Ribose 1-phosphate | cytosol | 2.4.2.-, 2.4.2.1 | EC2861200_RS01505 or (WP_001410720.1 or WP_000224877.1) | -
NNAM: nicotinamidase | H2O + Nicotinamide => Nicotinate + Ammonium | cytosol | 3.5.1.19 | EC2861200_RS10900 | -
THD1: NAD(P) transhydrogenase (B-specific) | NAD+ + NADPH <=> NADH + NADP+ | cytosol | 1.6.1.1 | EC2861200_RS23820 or EC2861200_RS09775 or (WP_001382899.1 or EC2861200_RS09770) | -